Lipoic acid metabolism - Bradyrhizobium sp. SK17
KEGG pathway brk00785
Organism: Bradyrhizobium sp. SK17 (Prokaryotes > Bacteria > Alphaproteobacteria > Bradyrhizobium)
Genes are placed on KEGG's reference pathway by orthology. The organism may not use every step.
Class: Metabolism > Metabolism of cofactors and vitamins

Pyruvate oxidation, pyruvate => acetyl-CoA (module M00307, complete in this genome)
1) Pyruvate + Thiamin diphosphate => 2-(alpha-Hydroxyethyl)thiamine diphosphate. Pyruvate + Thiamin diphosphate <=> 2-(alpha-Hydroxyethyl)thiamine diphosphate + CO2 (R00014, EC 1.2.4.1). Catalysed by pyruvate dehydrogenase E1 component subunit alpha: pdhA (CWS35_25575); pyruvate dehydrogenase E1 component subunit beta: CWS35_25570; pyruvate dehydrogenase E1 component: CWS35_17350.
2) 2-(alpha-Hydroxyethyl)thiamine diphosphate + Enzyme N6-(lipoyl)lysine <=> [Dihydrolipoyllysine-residue acetyltransferase] S-acetyldihydrolipoyllysine + Thiamin diphosphate (R03270, EC 1.2.4.1). Catalysed by pyruvate dehydrogenase E1 component subunit alpha: pdhA; pyruvate dehydrogenase E1 component subunit beta: CWS35_25570; pyruvate dehydrogenase E1 component: CWS35_17350.
3) [Dihydrolipoyllysine-residue acetyltransferase] S-acetyldihydrolipoyllysine => Acetyl-CoA + Enzyme N6-(dihydrolipoyl)lysine. Acetyl-CoA + Enzyme N6-(dihydrolipoyl)lysine <=> CoA + [Dihydrolipoyllysine-residue acetyltransferase] S-acetyldihydrolipoyllysine (R02569, EC 2.3.1.12). Catalysed by pyruvate dehydrogenase E2 component (dihydrolipoyllysine-residue acetyltransferase): CWS35_25560.
Alternative to steps 1-3: Pyruvate => Acetyl-CoA. Pyruvate + CoA + NAD+ <=> Acetyl-CoA + CO2 + NADH + H+ (R00209, EC 1.2.1.104). Catalysed by pyruvate dehydrogenase E1 component subunit alpha: pdhA; pyruvate dehydrogenase E1 component subunit beta: CWS35_25570; pyruvate dehydrogenase E1 component: CWS35_17350; dihydrolipoyl dehydrogenase: CWS35_07190, lpdA (CWS35_25555); pyruvate dehydrogenase E2 component (dihydrolipoyllysine-residue acetyltransferase): CWS35_25560.
4) Enzyme N6-(dihydrolipoyl)lysine <=> Enzyme N6-(lipoyl)lysine. Enzyme N6-(dihydrolipoyl)lysine + NAD+ <=> Enzyme N6-(lipoyl)lysine + NADH + H+ (R07618, EC 1.8.1.4). Catalysed by dihydrolipoyl dehydrogenase: CWS35_07190, lpdA.

Lipoic acid biosynthesis, plants and bacteria, octanoyl-ACP => dihydrolipoyl-E2/H (module M00881, complete in this genome)
1) Octanoyl-[acp] => [Lipoyl-carrier protein E2]-N6-octanoyl-L-lysine. Octanoyl-[acp] + Lipoyl-carrier protein E2 <=> [Lipoyl-carrier protein E2]-N6-octanoyl-L-lysine + Acyl-carrier protein (R12427, EC 2.3.1.181). Catalysed by lipoyl(octanoyl) transferase: CWS35_21225.
2) [Lipoyl-carrier protein E2]-N6-octanoyl-L-lysine => Enzyme N6-(dihydrolipoyl)lysine. [Lipoyl-carrier protein E2]-N6-octanoyl-L-lysine + [Fe-S] cluster scaffold protein carrying a [4Fe-4S]2+ cluster + 2 S-Adenosyl-L-methionine + 2 Reduced [2Fe-2S] ferredoxin + 8 H+ <=> Enzyme N6-(dihydrolipoyl)lysine + [Fe-S] cluster scaffold protein + 2 Hydrogen sulfide + 4 Fe2+ + 2 L-Methionine + 2 5'-Deoxyadenosine + 2 Oxidized [2Fe-2S] ferredoxin (R12423, EC 2.8.1.8). Catalysed by lipoyl synthase: lipA (CWS35_25225).
3) From the substrate of step 1: Octanoyl-[acp] => [Glycine cleavage system H]-N6-octanoyl-L-lysine. Octanoyl-[acp] + Glycine cleavage system H <=> [Glycine cleavage system H]-N6-octanoyl-L-lysine + Acyl-carrier protein (R12428, EC 2.3.1.181). Catalysed by lipoyl(octanoyl) transferase: CWS35_21225.
4) [Glycine cleavage system H]-N6-octanoyl-L-lysine => Dihydrolipoylprotein. [Glycine cleavage system H]-N6-octanoyl-L-lysine + [Fe-S] cluster scaffold protein carrying a [4Fe-4S]2+ cluster + 2 S-Adenosyl-L-methionine + 2 Reduced [2Fe-2S] ferredoxin + 8 H+ <=> Dihydrolipoylprotein + [Fe-S] cluster scaffold protein + 2 Hydrogen sulfide + 4 Fe2+ + 2 L-Methionine + 2 5'-Deoxyadenosine + 2 Oxidized [2Fe-2S] ferredoxin (R12424, EC 2.8.1.8). Catalysed by lipoyl synthase: lipA.

Glycine cleavage system (module M00621, complete in this genome)
1) Glycine + Lipoylprotein <=> [Protein]-S8-aminomethyldihydrolipoyllysine + CO2 (R03425, EC 1.4.4.2). Catalysed by glycine cleavage system P protein (glycine dehydrogenase): CWS35_30800.
2) [Protein]-S8-aminomethyldihydrolipoyllysine + Tetrahydrofolate <=> Dihydrolipoylprotein + 5,10-Methylenetetrahydrofolate + Ammonia (R04125, EC 2.1.2.10). Catalysed by glycine cleavage system T protein (aminomethyltransferase): gcvT (CWS35_30790).
3) Dihydrolipoylprotein <=> Lipoylprotein. Dihydrolipoylprotein + NAD+ <=> Lipoylprotein + NADH + H+ (R03815, EC 1.8.1.4). Catalysed by dihydrolipoyl dehydrogenase: CWS35_07190, lpdA.
4) From the substrate of step 2: Glycine + Tetrahydrofolate => Ammonia + 5,10-Methylenetetrahydrofolate. Glycine + Tetrahydrofolate + NAD+ <=> 5,10-Methylenetetrahydrofolate + Ammonia + CO2 + NADH + H+ (R01221, EC 1.4.1.27). Catalysed by glycine cleavage system P protein (glycine dehydrogenase): CWS35_30800; dihydrolipoyl dehydrogenase: CWS35_07190, lpdA; glycine cleavage system T protein (aminomethyltransferase): gcvT; glycine cleavage system H protein: gcvH (CWS35_30795).

Further reactions
2-Oxoglutarate + Thiamin diphosphate => 3-Carboxy-1-hydroxypropyl-ThPP. 2-Oxoglutarate + Thiamin diphosphate <=> 3-Carboxy-1-hydroxypropyl-ThPP + CO2 (R00621, EC 1.2.4.2). Catalysed by 2-oxoglutarate dehydrogenase E1 component: sucA (CWS35_07175).
3-Carboxy-1-hydroxypropyl-ThPP + Enzyme N6-(lipoyl)lysine <=> [Dihydrolipoyllysine-residue succinyltransferase] S-succinyldihydrolipoyllysine + Thiamin diphosphate (R03316, EC 1.2.4.2). Catalysed by 2-oxoglutarate dehydrogenase E1 component: sucA.
[Dihydrolipoyllysine-residue succinyltransferase] S-glutaryldihydrolipoyllysine => Enzyme N6-(dihydrolipoyl)lysine + Glutaryl-CoA. Glutaryl-CoA + Enzyme N6-(dihydrolipoyl)lysine <=> CoA + [Dihydrolipoyllysine-residue succinyltransferase] S-glutaryldihydrolipoyllysine (R02571, EC 2.3.1.61). Catalysed by 2-oxoglutarate dehydrogenase E2 component (dihydrolipoamide succinyltransferase): CWS35_07180.
[Dihydrolipoyllysine-residue succinyltransferase] S-succinyldihydrolipoyllysine => Succinyl-CoA + Enzyme N6-(dihydrolipoyl)lysine. Succinyl-CoA + Enzyme N6-(dihydrolipoyl)lysine <=> CoA + [Dihydrolipoyllysine-residue succinyltransferase] S-succinyldihydrolipoyllysine (R02570, EC 2.3.1.61). Catalysed by 2-oxoglutarate dehydrogenase E2 component (dihydrolipoamide succinyltransferase): CWS35_07180.

Modules complete in this genome
Glycine cleavage system (M00621)
Pyruvate oxidation, pyruvate => acetyl-CoA (M00307)
Lipoic acid biosynthesis, plants and bacteria, octanoyl-ACP => dihydrolipoyl-E2/H (M00881)
